Latilactobacillus_curvatus_ELA204093__testmultiplegenomes.RAST.fbamodel (TheMEMOLab/SalmonMicrobialGenomeAtlas_SMGA): Reactions with no subsystem (part 2 of 2)
Organism: Latilactobacillus curvatus
194 reactions and 176 genes.

113. Undecaprenyl-diphospho-N-acetylmuramoyl-(N-acetylglucosamine)-, EC 6.3.1.2
   ATP + NH3 + Undecaprenyl-diphospho-N-acetylmuramoyl-(N-acetylglucosamine)-L-alanyl-D-glutamyl-L-lysyl-D-alanyl-D-alanine → ADP + Phosphate + H+ + Undecaprenyl-diphospho-N-acetylmuramoyl-(N-acetylglucosamine)-L-alanyl-D-glutaminyl-L-lysyl-D-alanyl-D-alanine  (cytosol_0)
   Genes: Latilactobacillus_curvatus_ELA204093__testmultiplegenomes.RAST.CDS.1682

114. guanylate kinase (GMP:dATP)
   H+ + dATP + GMP ⇌ GDP + dADP  (cytosol_0)
   Genes: Latilactobacillus_curvatus_ELA204093__testmultiplegenomes.RAST.CDS.487 or Latilactobacillus_curvatus_ELA204093__testmultiplegenomes.RAST.CDS.1045

115. RNA transcription
   → RNA transcription  (cytosol_0)
   Genes: Latilactobacillus_curvatus_ELA204093__testmultiplegenomes.RAST.CDS.377 and (Latilactobacillus_curvatus_ELA204093__testmultiplegenomes.RAST.CDS.949 or Latilactobacillus_curvatus_ELA204093__testmultiplegenomes.RAST.CDS.1398) and Latilactobacillus_curvatus_ELA204093__testmultiplegenomes.RAST.CDS.464 and Latilactobacillus_curvatus_ELA204093__testmultiplegenomes.RAST.CDS.1592 and (Latilactobacillus_curvatus_ELA204093__testmultiplegenomes.RAST.CDS.31 or Latilactobacillus_curvatus_ELA204093__testmultiplegenomes.RAST.CDS.252 or Latilactobacillus_curvatus_ELA204093__testmultiplegenomes.RAST.CDS.1999 or Latilactobacillus_curvatus_ELA204093__testmultiplegenomes.RAST.CDS.253 or Latilactobacillus_curvatus_ELA204093__testmultiplegenomes.RAST.CDS.1518) and Latilactobacillus_curvatus_ELA204093__testmultiplegenomes.RAST.CDS.378 and (Latilactobacillus_curvatus_ELA204093__testmultiplegenomes.RAST.CDS.253 or Latilactobacillus_curvatus_ELA204093__testmultiplegenomes.RAST.CDS.1518 or Latilactobacillus_curvatus_ELA204093__testmultiplegenomes.RAST.CDS.252 or Latilactobacillus_curvatus_ELA204093__testmultiplegenomes.RAST.CDS.1999 or Latilactobacillus_curvatus_ELA204093__testmultiplegenomes.RAST.CDS.31) and Latilactobacillus_curvatus_ELA204093__testmultiplegenomes.RAST.CDS.1068 and Latilactobacillus_curvatus_ELA204093__testmultiplegenomes.RAST.CDS.218

116. murein D,D-carboxypeptidase (murein5p4p) (periplasm), EC 3.4.16.4
   H2O + two linked disacharide pentapeptide and tetrapeptide murein units (uncrosslinked, middle of chain) ⇌ D-Alanine + two linked disacharide tetrapeptide murein units (uncrosslinked, middle of chain)  (cytosol_0)
   Genes: Latilactobacillus_curvatus_ELA204093__testmultiplegenomes.RAST.CDS.82 or Latilactobacillus_curvatus_ELA204093__testmultiplegenomes.RAST.CDS.691

117. myristoyl-lipoteichoic acid synthesis (n=24), unlinked, D-alanine substituted
   24 ATP + 24 D-Alanine + Myristoyllipoteichoic acid (n=24), linked, unsubstituted → 24 PPi + 24 AMP + 50 H+ + Myristoyllipoteichoic acid (n=24), linked, D-alanine substituted  (cytosol_0)
   Genes: Latilactobacillus_curvatus_ELA204093__testmultiplegenomes.RAST.CDS.780

118. isopentadecanoyl-lipoteichoic acid synthesis (n=24), unlinked, D-alanine substituted
   24 ATP + 24 D-Alanine + Isopentadecanoyllipoteichoic acid (n=24), linked, unsubstituted → 24 PPi + 24 AMP + 48 H+ + Isopentadecanoyllipoteichoic acid (n=24), linked, D-alanine substituted  (cytosol_0)
   Genes: Latilactobacillus_curvatus_ELA204093__testmultiplegenomes.RAST.CDS.780

119. isotetradecanoyl-lipoteichoic acid synthesis (n=24), unlinked, D-alanine substituted
   24 ATP + 24 D-Alanine + Isotetradecanoyllipoteichoic acid (n=24), linked, unsubstituted → 24 PPi + 24 AMP + 48 H+ + Isotetradecanoyllipoteichoic acid (n=24), linked, D-alanine substituted  (cytosol_0)
   Genes: Latilactobacillus_curvatus_ELA204093__testmultiplegenomes.RAST.CDS.780

120. UDP-N-acetylmuramoyl-L-alanyl-D-gamma-glutamyl-meso-2,6-diaminopimelate-D-alanine L,D-carboxypeptidase
   H2O + UDP-N-acetylmuramoyl-L-alanyl-D-gamma-glutamyl-meso-2,6-diaminopimelate-D-alanine ⇌ D-Alanine + UDP-N-acetylmuramoyl-L-alanyl-D-gamma-glutamyl-meso-2-6-diaminopimelate  (cytosol_0)
   Genes: Latilactobacillus_curvatus_ELA204093__testmultiplegenomes.RAST.CDS.1155 or Latilactobacillus_curvatus_ELA204093__testmultiplegenomes.RAST.CDS.1156

121. palmitoyl-lipoteichoic acid synthesis (n=24), unlinked, D-alanine substituted
   24 ATP + 24 D-Alanine + Palmitoyllipoteichoic acid (n=24), linked, unsubstituted → 24 PPi + 24 AMP + 48 H+ + Palmitoyllipoteichoic acid (n=24), linked, D-alanine substituted  (cytosol_0)
   Genes: Latilactobacillus_curvatus_ELA204093__testmultiplegenomes.RAST.CDS.780

122. isohexadecanoyl-lipoteichoic acid synthesis (n=24), unlinked, D-alanine substituted
   24 ATP + 24 D-Alanine + Isohexadecanoyllipoteichoic acid (n=24), linked, unsubstituted → 24 PPi + 24 AMP + 48 H+ + Isohexadecanoyllipoteichoic acid (n=24), linked, D-alanine substituted  (cytosol_0)
   Genes: Latilactobacillus_curvatus_ELA204093__testmultiplegenomes.RAST.CDS.780

123. anteisopentadecanoyl-lipoteichoic acid synthesis (n=24), unlinked, D-alanine substituted
   24 ATP + 24 D-Alanine + Anteisopentadecanoyllipoteichoic acid (n=24), linked, unsubstituted → 24 PPi + 24 AMP + 47 H+ + Anteisopentadecanoyllipoteichoic acid (n=24), linked, D-alanine substituted  (cytosol_0)
   Genes: Latilactobacillus_curvatus_ELA204093__testmultiplegenomes.RAST.CDS.780

124. D-alanine-poly(phosphoribitol) ligase, EC 6.1.1.13
   45 ATP + 45 D-Alanine + Prenol-45n teichoic acid → 45 PPi + 45 AMP + 90 H+ + Prenol-45n teichoic acid-alanine substituted  (cytosol_0)
   Genes: Latilactobacillus_curvatus_ELA204093__testmultiplegenomes.RAST.CDS.780 and Latilactobacillus_curvatus_ELA204093__testmultiplegenomes.RAST.CDS.778 and Latilactobacillus_curvatus_ELA204093__testmultiplegenomes.RAST.CDS.777 and Latilactobacillus_curvatus_ELA204093__testmultiplegenomes.RAST.CDS.779

125. isoheptadecanoyl-lipoteichoic acid synthesis (n=24), unlinked, D-alanine substituted
   24 ATP + 24 D-Alanine + Isoheptadecanoyllipoteichoic acid (n=24), linked, unsubstituted → 24 PPi + 24 AMP + 48 H+ + Isoheptadecanoyllipoteichoic acid (n=24), linked, D-alanine substituted  (cytosol_0)
   Genes: Latilactobacillus_curvatus_ELA204093__testmultiplegenomes.RAST.CDS.780

126. murein D,D-carboxypeptidase (murein5px4p) (periplasm), EC 3.4.16.4
   H2O + two disacharide linked murein units, pentapeptide crosslinked tetrapeptide (A2pm->D-ala) (middle of chain) ⇌ D-Alanine + two disacharide linked murein units, tetrapeptide corsslinked tetrapeptide (A2pm->D-ala) (middle of chain)  (cytosol_0)
   Genes: Latilactobacillus_curvatus_ELA204093__testmultiplegenomes.RAST.CDS.82 or Latilactobacillus_curvatus_ELA204093__testmultiplegenomes.RAST.CDS.691

127. anteisoheptadecanoyl-lipoteichoic acid synthesis (n=24), unlinked, D-alanine substituted
   24 ATP + 24 D-Alanine + Anteisoheptadecanoyllipoteichoic acid (n=24), linked, unsubstituted → 24 PPi + 24 AMP + 48 H+ + Anteisoheptadecanoyllipoteichoic acid (n=24), linked, D-alanine substituted  (cytosol_0)
   Genes: Latilactobacillus_curvatus_ELA204093__testmultiplegenomes.RAST.CDS.780

128. stearoyl-lipoteichoic acid synthesis (n=24), unlinked, D-alanine substituted
   24 ATP + 24 D-Alanine + Stearoyllipoteichoic acid (n=24), linked, unsubstituted → 24 PPi + 24 AMP + 48 H+ + Stearoyllipoteichoic acid (n=24), linked, D-alanine substituted  (cytosol_0)
   Genes: Latilactobacillus_curvatus_ELA204093__testmultiplegenomes.RAST.CDS.780

129. Acetyl-CoA:maltose O-acetyltransferase, EC 2.3.1.79
   Acetyl-CoA + Maltose → CoA + Acetyl-maltose  (cytosol_0)
   Genes: Latilactobacillus_curvatus_ELA204093__testmultiplegenomes.RAST.CDS.363

130. aminopeptidase, EC 3.4.13.18
   H2O + Ala-Leu → L-Alanine + L-Leucine  (cytosol_0)
   Genes: Latilactobacillus_curvatus_ELA204093__testmultiplegenomes.RAST.CDS.1880

131. Protein biosynthesis
   → Protein biosynthesis  (cytosol_0)
   Genes: ((Latilactobacillus_curvatus_ELA204093__testmultiplegenomes.RAST.CDS.143 or Latilactobacillus_curvatus_ELA204093__testmultiplegenomes.RAST.CDS.1694) and Latilactobacillus_curvatus_ELA204093__testmultiplegenomes.RAST.CDS.1049 and Latilactobacillus_curvatus_ELA204093__testmultiplegenomes.RAST.CDS.706 and Latilactobacillus_curvatus_ELA204093__testmultiplegenomes.RAST.CDS.221 and Latilactobacillus_curvatus_ELA204093__testmultiplegenomes.RAST.CDS.700 and Latilactobacillus_curvatus_ELA204093__testmultiplegenomes.RAST.CDS.249 and Latilactobacillus_curvatus_ELA204093__testmultiplegenomes.RAST.CDS.66 and Latilactobacillus_curvatus_ELA204093__testmultiplegenomes.RAST.CDS.1076 and Latilactobacillus_curvatus_ELA204093__testmultiplegenomes.RAST.CDS.1238 and Latilactobacillus_curvatus_ELA204093__testmultiplegenomes.RAST.CDS.97 and Latilactobacillus_curvatus_ELA204093__testmultiplegenomes.RAST.CDS.229 and Latilactobacillus_curvatus_ELA204093__testmultiplegenomes.RAST.CDS.1127 and Latilactobacillus_curvatus_ELA204093__testmultiplegenomes.RAST.CDS.267 and Latilactobacillus_curvatus_ELA204093__testmultiplegenomes.RAST.CDS.1439 and Latilactobacillus_curvatus_ELA204093__testmultiplegenomes.RAST.CDS.235 and Latilactobacillus_curvatus_ELA204093__testmultiplegenomes.RAST.CDS.234 and Latilactobacillus_curvatus_ELA204093__testmultiplegenomes.RAST.CDS.454 and Latilactobacillus_curvatus_ELA204093__testmultiplegenomes.RAST.CDS.1911 and Latilactobacillus_curvatus_ELA204093__testmultiplegenomes.RAST.CDS.238 and Latilactobacillus_curvatus_ELA204093__testmultiplegenomes.RAST.CDS.456 and Latilactobacillus_curvatus_ELA204093__testmultiplegenomes.RAST.CDS.217 and Latilactobacillus_curvatus_ELA204093__testmultiplegenomes.RAST.CDS.211 and Latilactobacillus_curvatus_ELA204093__testmultiplegenomes.RAST.CDS.1909 and Latilactobacillus_curvatus_ELA204093__testmultiplegenomes.RAST.CDS.237 and Latilactobacillus_curvatus_ELA204093__testmultiplegenomes.RAST.CDS.1202 and Latilactobacillus_curvatus_ELA204093__testmultiplegenomes.RAST.CDS.245 and Latilactobacillus_curvatus_ELA204093__testmultiplegenomes.RAST.CDS.240 and Latilactobacillus_curvatus_ELA204093__testmultiplegenomes.RAST.CDS.232 and (Latilactobacillus_curvatus_ELA204093__testmultiplegenomes.RAST.CDS.675 or Latilactobacillus_curvatus_ELA204093__testmultiplegenomes.RAST.CDS.231) and Latilactobacillus_curvatus_ELA204093__testmultiplegenomes.RAST.CDS.1203 and (Latilactobacillus_curvatus_ELA204093__testmultiplegenomes.RAST.CDS.1738 or Latilactobacillus_curvatus_ELA204093__testmultiplegenomes.RAST.CDS.995) and Latilactobacillus_curvatus_ELA204093__testmultiplegenomes.RAST.CDS.1759 and Latilactobacillus_curvatus_ELA204093__testmultiplegenomes.RAST.CDS.1758 and Latilactobacillus_curvatus_ELA204093__testmultiplegenomes.RAST.CDS.463 and Latilactobacillus_curvatus_ELA204093__testmultiplegenomes.RAST.CDS.1056 and Latilactobacillus_curvatus_ELA204093__testmultiplegenomes.RAST.CDS.244 and Latilactobacillus_curvatus_ELA204093__testmultiplegenomes.RAST.CDS.226 and Latilactobacillus_curvatus_ELA204093__testmultiplegenomes.RAST.CDS.1762 and Latilactobacillus_curvatus_ELA204093__testmultiplegenomes.RAST.CDS.239 and Latilactobacillus_curvatus_ELA204093__testmultiplegenomes.RAST.CDS.1615 and Latilactobacillus_curvatus_ELA204093__testmultiplegenomes.RAST.CDS.767 and Latilactobacillus_curvatus_ELA204093__testmultiplegenomes.RAST.CDS.233 and Latilactobacillus_curvatus_ELA204093__testmultiplegenomes.RAST.CDS.1080 and Latilactobacillus_curvatus_ELA204093__testmultiplegenomes.RAST.CDS.1417 and Latilactobacillus_curvatus_ELA204093__testmultiplegenomes.RAST.CDS.250 and Latilactobacillus_curvatus_ELA204093__testmultiplegenomes.RAST.CDS.34 and Latilactobacillus_curvatus_ELA204093__testmultiplegenomes.RAST.CDS.219 and Latilactobacillus_curvatus_ELA204093__testmultiplegenomes.RAST.CDS.1433 and Latilactobacillus_curvatus_ELA204093__testmultiplegenomes.RAST.CDS.1401 and Latilactobacillus_curvatus_ELA204093__testmultiplegenomes.RAST.CDS.1402 and Latilactobacillus_curvatus_ELA204093__testmultiplegenomes.RAST.CDS.220 and Latilactobacillus_curvatus_ELA204093__testmultiplegenomes.RAST.CDS.236 and Latilactobacillus_curvatus_ELA204093__testmultiplegenomes.RAST.CDS.1794 and Latilactobacillus_curvatus_ELA204093__testmultiplegenomes.RAST.CDS.225 and Latilactobacillus_curvatus_ELA204093__testmultiplegenomes.RAST.CDS.138 and Latilactobacillus_curvatus_ELA204093__testmultiplegenomes.RAST.CDS.230 and Latilactobacillus_curvatus_ELA204093__testmultiplegenomes.RAST.CDS.210 and Latilactobacillus_curvatus_ELA204093__testmultiplegenomes.RAST.CDS.733 and Latilactobacillus_curvatus_ELA204093__testmultiplegenomes.RAST.CDS.1030 and Latilactobacillus_curvatus_ELA204093__testmultiplegenomes.RAST.CDS.1409 and Latilactobacillus_curvatus_ELA204093__testmultiplegenomes.RAST.CDS.227 and Latilactobacillus_curvatus_ELA204093__testmultiplegenomes.RAST.CDS.1910 and Latilactobacillus_curvatus_ELA204093__testmultiplegenomes.RAST.CDS.109 and Latilactobacillus_curvatus_ELA204093__testmultiplegenomes.RAST.CDS.1362 and Latilactobacillus_curvatus_ELA204093__testmultiplegenomes.RAST.CDS.242 and Latilactobacillus_curvatus_ELA204093__testmultiplegenomes.RAST.CDS.228 and Latilactobacillus_curvatus_ELA204093__testmultiplegenomes.RAST.CDS.132 and Latilactobacillus_curvatus_ELA204093__testmultiplegenomes.RAST.CDS.1781 and Latilactobacillus_curvatus_ELA204093__testmultiplegenomes.RAST.CDS.241 and Latilactobacillus_curvatus_ELA204093__testmultiplegenomes.RAST.CDS.1032 and Latilactobacillus_curvatus_ELA204093__testmultiplegenomes.RAST.CDS.452 and Latilactobacillus_curvatus_ELA204093__testmultiplegenomes.RAST.CDS.243 and Latilactobacillus_curvatus_ELA204093__testmultiplegenomes.RAST.CDS.1144 and Latilactobacillus_curvatus_ELA204093__testmultiplegenomes.RAST.CDS.1739) or Latilactobacillus_curvatus_ELA204093__testmultiplegenomes.RAST.CDS.39 or Latilactobacillus_curvatus_ELA204093__testmultiplegenomes.RAST.CDS.139 or Latilactobacillus_curvatus_ELA204093__testmultiplegenomes.RAST.CDS.131

132. dTDP-6-deoxy-L-mannose:NADP+ 4-oxidoreductase, EC 1.1.1.133
   NADP + GDP-L-rhamnose ⇌ NADPH + H+ + GDP-4-oxo-L-rhamnose  (cytosol_0)
   Genes: Latilactobacillus_curvatus_ELA204093__testmultiplegenomes.RAST.CDS.1939 or Latilactobacillus_curvatus_ELA204093__testmultiplegenomes.RAST.CDS.1856

133. N-Acetyl-D-glucosamine(anhydrous)N-Acetylmuramyl-tripeptide amidase
   H2O + N-Acetyl-D-glucosamine(anhydrous)N-Acetylmuramyl-tripeptide ⇌ L-alanine-D-glutamate-meso-2,6-diaminoheptanedioate + N-Acetyl-D-glucosamine(anhydrous)N-Acetylmuramic acid  (cytosol_0)
   Genes: Latilactobacillus_curvatus_ELA204093__testmultiplegenomes.RAST.CDS.1957 or Latilactobacillus_curvatus_ELA204093__testmultiplegenomes.RAST.CDS.1419

134. anhydrous-N-Acetylmuramyl-tripeptide amidase
   H2O + 1,6-anhydrous-N-Acetylmuramyl-tripeptide ⇌ L-alanine-D-glutamate-meso-2,6-diaminoheptanedioate + 1,6-anhydrous-N-Acetylmuramate  (cytosol_0)
   Genes: Latilactobacillus_curvatus_ELA204093__testmultiplegenomes.RAST.CDS.1957 or Latilactobacillus_curvatus_ELA204093__testmultiplegenomes.RAST.CDS.1419

135. anhydrous-N-Acetylmuramyl-tetrapeptide amidase
   H2O + 1,6-anhydrous-N-Acetylmuramyl-tetrapeptide ⇌ L-alanine-D-glutamate-meso-2,6-diaminoheptanedioate-D-alanine + 1,6-anhydrous-N-Acetylmuramate  (cytosol_0)
   Genes: Latilactobacillus_curvatus_ELA204093__testmultiplegenomes.RAST.CDS.1419 or Latilactobacillus_curvatus_ELA204093__testmultiplegenomes.RAST.CDS.1957

136. isohexadecanoyl-Diacylglycerol kinase, EC 2.7.1.107
   ATP + 1,2-Diisohexadecanoyl-sn-glycerol → ADP + 1,2-diisohexadecanoyl-sn-glycerol 3-phosphate  (cytosol_0)
   Genes: Latilactobacillus_curvatus_ELA204093__testmultiplegenomes.RAST.CDS.1405

137. isohexadecanoyl-phosphatidate cytidylyltransferase, EC 2.7.7.41
   CTP + 1,2-diisohexadecanoyl-sn-glycerol 3-phosphate → PPi + H+ + CDP-1,2-diisohexadecanoylglycerol  (cytosol_0)
   Genes: Latilactobacillus_curvatus_ELA204093__testmultiplegenomes.RAST.CDS.1608

138. Lysophospholipase L2 (2-acylglycerophosphoglycerol, n-C14:1), EC 3.1.1.5
   H2O + 2-Acyl-sn-glycero-3-phosphoglycerol tetradec-7-enoyl → H+ + Glycerophosphoglycerol + tetradecenoate  (cytosol_0)
   Genes: Latilactobacillus_curvatus_ELA204093__testmultiplegenomes.RAST.CDS.1785

139. diacylglycerol kinase (n-C18:0), EC 2.7.1.107
   ATP + 1,2-Diacyl-sn-glycerol dioctadecanoyl → ADP + 1,2-dioctadecanoyl-sn-glycerol 3-phosphate  (cytosol_0)
   Genes: Latilactobacillus_curvatus_ELA204093__testmultiplegenomes.RAST.CDS.1405

140. CDP-diacylglycerol synthetase (n-C18:0), EC 2.7.7.41
   CTP + 1,2-dioctadecanoyl-sn-glycerol 3-phosphate → PPi + H+ + CDP-1,2-dioctadecanoylglycerol  (cytosol_0)
   Genes: Latilactobacillus_curvatus_ELA204093__testmultiplegenomes.RAST.CDS.1608

141. 3-Phospho-D-glyceroyl phosphate phosphohydrolase, EC 3.6.1.7
   H2O + 1,3-Bisphospho-D-glycerate → Phosphate + H+ + 3-Phosphoglycerate  (cytosol_0)
   Genes: Latilactobacillus_curvatus_ELA204093__testmultiplegenomes.RAST.CDS.1743

142. ATP:D-fructose 6-phosphotransferase, EC 2.7.1.1, 2.7.1.4
   ATP + D-Fructose → ADP + H+ + D-fructose-6-phosphate  (cytosol_0)
   Genes: Latilactobacillus_curvatus_ELA204093__testmultiplegenomes.RAST.CDS.816

143. D glucose 6 phosphate aldose ketose isomerase, EC 5.3.1.9
   D-glucose-6-phosphate ⇌ D-fructose-6-phosphate  (cytosol_0)
   Genes: Latilactobacillus_curvatus_ELA204093__testmultiplegenomes.RAST.CDS.1538 or Latilactobacillus_curvatus_ELA204093__testmultiplegenomes.RAST.CDS.11

144. D mannose 6 phosphate aldose ketose isomerase, EC 5.3.1.8
   D-mannose-6-phosphate ⇌ D-fructose-6-phosphate  (cytosol_0)
   Genes: Latilactobacillus_curvatus_ELA204093__testmultiplegenomes.RAST.CDS.1501

145. Arbutin 6-phosphate glucohydrolase, EC 3.2.1.86
   H2O + Arbutin-6P ⇌ D-glucose-6-phosphate + Quinol  (cytosol_0)
   Genes: Latilactobacillus_curvatus_ELA204093__testmultiplegenomes.RAST.CDS.207 or Latilactobacillus_curvatus_ELA204093__testmultiplegenomes.RAST.CDS.263 or Latilactobacillus_curvatus_ELA204093__testmultiplegenomes.RAST.CDS.174 or Latilactobacillus_curvatus_ELA204093__testmultiplegenomes.RAST.CDS.175 or Latilactobacillus_curvatus_ELA204093__testmultiplegenomes.RAST.CDS.173 or Latilactobacillus_curvatus_ELA204093__testmultiplegenomes.RAST.CDS.167 or Latilactobacillus_curvatus_ELA204093__testmultiplegenomes.RAST.CDS.168 or Latilactobacillus_curvatus_ELA204093__testmultiplegenomes.RAST.CDS.1895

146. trehalose 6-phosphate:phosphate b-D-glucosyltransferase, EC 2.4.1.216
   D-glucose-6-phosphate + beta-D-Glucose 1-phosphate → Phosphate + Trehalose 6-phosphate  (cytosol_0)
   Genes: Latilactobacillus_curvatus_ELA204093__testmultiplegenomes.RAST.CDS.2010

147. 6 phospho beta glucosidase
   H2O + Salicin-6P → D-glucose-6-phosphate + Saligenin  (cytosol_0)
   Genes: Latilactobacillus_curvatus_ELA204093__testmultiplegenomes.RAST.CDS.1895 or Latilactobacillus_curvatus_ELA204093__testmultiplegenomes.RAST.CDS.167 or Latilactobacillus_curvatus_ELA204093__testmultiplegenomes.RAST.CDS.168 or Latilactobacillus_curvatus_ELA204093__testmultiplegenomes.RAST.CDS.173 or Latilactobacillus_curvatus_ELA204093__testmultiplegenomes.RAST.CDS.263 or Latilactobacillus_curvatus_ELA204093__testmultiplegenomes.RAST.CDS.207 or Latilactobacillus_curvatus_ELA204093__testmultiplegenomes.RAST.CDS.175 or Latilactobacillus_curvatus_ELA204093__testmultiplegenomes.RAST.CDS.174

148. isoheptadecanoyl-Diacylglycerol kinase, EC 2.7.1.107
   ATP + 1,2-Diisoheptadecanoyl-sn-glycerol ⇌ ADP + 1,2-diisoheptadecanoyl-sn-glycerol 3-phosphate  (cytosol_0)
   Genes: Latilactobacillus_curvatus_ELA204093__testmultiplegenomes.RAST.CDS.1405

149. isoheptadecanoyl-phosphatidate cytidylyltransferase, EC 2.7.7.41
   CTP + 1,2-diisoheptadecanoyl-sn-glycerol 3-phosphate → PPi + H+ + CDP-1,2-diisoheptadecanoylglycerol  (cytosol_0)
   Genes: Latilactobacillus_curvatus_ELA204093__testmultiplegenomes.RAST.CDS.1608

150. isopentadecanoyl-lipoteichoic acid synthesis (n=24), linked, N-acetylglucosamine substituted, EC 2.7.8.-
   24 UDP-N-acetylglucosamine + Isopentadecanoyllipoteichoic acid (n=24), linked, unsubstituted ⇌ 24 UDP + Isopentadecanoyllipoteichoic acid (n=24), linked, N-acetyl-D-glucosamine  (cytosol_0)
   Genes: Latilactobacillus_curvatus_ELA204093__testmultiplegenomes.RAST.CDS.873

151. rxn04132
   H2O + 5-Hydroxyisourate → CO2 + H+ + (R)-Allantoin  (cytosol_0)
   Genes: unknown gene

152. anteisopentadecanoyl-Diacylglycerol kinase, EC 2.7.1.107
   ATP + 1,2-Dianteisopentadecanoyl-sn-glycerol ⇌ ADP + 1,2-dianteisopentadecanoyl-sn-glycerol 3-phosphate  (cytosol_0)
   Genes: Latilactobacillus_curvatus_ELA204093__testmultiplegenomes.RAST.CDS.1405

153. anteisopentadecanoyl-phosphatidate cytidylyltransferase, EC 2.7.7.41
   CTP + 1,2-dianteisopentadecanoyl-sn-glycerol 3-phosphate → PPi + H+ + CDP-1,2-dianteisopentadecanoylglycerol  (cytosol_0)
   Genes: Latilactobacillus_curvatus_ELA204093__testmultiplegenomes.RAST.CDS.1608

154. 5'-nucleotidase (dIMP), EC 3.1.3.5
   H2O + dIMP → Phosphate + Deoxyinosine  (cytosol_0)
   Genes: Latilactobacillus_curvatus_ELA204093__testmultiplegenomes.RAST.CDS.902

155. Lysophospholipase L2 (2-acylglycerophosphoethanolamine, n-C14:1), EC 3.1.1.5
   H2O + 2-Acyl-sn-glycero-3-phosphoethanolamine tetradec-7-enoyl → H+ + Glycerophosphoethanolamine + tetradecenoate  (cytosol_0)
   Genes: Latilactobacillus_curvatus_ELA204093__testmultiplegenomes.RAST.CDS.1785

156. PPTT, EC 2.5.1.-, 2.5.1.33
   Isopentenyldiphosphate + pendp → PPi + H+ + all-trans-Hexaprenyl diphosphate  (cytosol_0)
   Genes: Latilactobacillus_curvatus_ELA204093__testmultiplegenomes.RAST.CDS.148 or Latilactobacillus_curvatus_ELA204093__testmultiplegenomes.RAST.CDS.149

157. trans-hexaprenyltranstransferase, EC 2.5.1.-, 2.5.1.30
   Isopentenyldiphosphate + all-trans-Hexaprenyl diphosphate → PPi + H+ + all-trans-Heptaprenyl diphosphate  (cytosol_0)
   Genes: Latilactobacillus_curvatus_ELA204093__testmultiplegenomes.RAST.CDS.149 and Latilactobacillus_curvatus_ELA204093__testmultiplegenomes.RAST.CDS.148

158. rxn12008, EC 2.5.1.-
   all-trans-Heptaprenyl diphosphate + Isopentenyldiphosphate → Farnesylfarnesylgeraniol + H+ + PPi  (cytosol_0)
   Genes: unknown gene

159. stearoyl-lipoteichoic acid synthesis (n=24), linked, N-acetylglucosamine substituted, EC 2.7.8.-
   24 UDP-N-acetylglucosamine + Stearoyllipoteichoic acid (n=24), linked, unsubstituted ⇌ 24 UDP + Stearoyllipoteichoic acid (n=24), linked, N-acetyl-D-glucosamine  (cytosol_0)
   Genes: Latilactobacillus_curvatus_ELA204093__testmultiplegenomes.RAST.CDS.873

160. isohexadecanoyl-lipoteichoic acid synthesis (n=24), linked, N-acetylglucosamine substituted, EC 2.7.8.-
   24 UDP-N-acetylglucosamine + Isohexadecanoyllipoteichoic acid (n=24), linked, unsubstituted ⇌ 24 UDP + Isohexadecanoyllipoteichoic acid (n=24), linked, N-acetyl-D-glucosamine  (cytosol_0)
   Genes: Latilactobacillus_curvatus_ELA204093__testmultiplegenomes.RAST.CDS.873

161. Lysophospholipase L2 (2-acylglycerophosphotidate, n-C14:1), EC 3.1.1.5
   H2O + 2-tetradec-7-enoyl-sn-glycerol 3-phosphate → 2 H+ + Glycerol-3-phosphate + tetradecenoate  (cytosol_0)
   Genes: Latilactobacillus_curvatus_ELA204093__testmultiplegenomes.RAST.CDS.1785

162. murein D,D-endopeptidase (murein4px4px4p) (periplasm)
   H2O + three disacharide linked murein units (tetrapeptide crosslinked tetrapeptide (A2pm->D-ala) & tetrapeptide corsslinked tetrapeptide (A2pm->D-ala)) (middle of chain) ⇌ three disacharide linked murein units (tetrapeptide crosslinked tetrapeptide (A2pm->D-ala), one uncrosslinked tetrapaptide) (middle of chain)  (cytosol_0)
   Genes: Latilactobacillus_curvatus_ELA204093__testmultiplegenomes.RAST.CDS.82 or Latilactobacillus_curvatus_ELA204093__testmultiplegenomes.RAST.CDS.691

163. diacylglycerol kinase (n-C12:0), EC 2.7.1.107
   ATP + 1,2-Diacyl-sn-glycerol didodecanoyl → ADP + 1,2-didodecanoyl-sn-glycerol 3-phosphate  (cytosol_0)
   Genes: Latilactobacillus_curvatus_ELA204093__testmultiplegenomes.RAST.CDS.1405

164. CDP-diacylglycerol synthetase (n-C12:0), EC 2.7.7.41
   CTP + 1,2-didodecanoyl-sn-glycerol 3-phosphate → PPi + H+ + CDP-1,2-didodecanoylglycerol  (cytosol_0)
   Genes: Latilactobacillus_curvatus_ELA204093__testmultiplegenomes.RAST.CDS.1608

165. 6 phospho beta D glucosyl 1 4 D glucose 6 phosphoglucohydrolase, EC 3.2.1.86
   H2O + cellobiose 6-phoshate → D-Glucose + D-glucose-6-phosphate  (cytosol_0)
   Genes: Latilactobacillus_curvatus_ELA204093__testmultiplegenomes.RAST.CDS.207 or Latilactobacillus_curvatus_ELA204093__testmultiplegenomes.RAST.CDS.263 or Latilactobacillus_curvatus_ELA204093__testmultiplegenomes.RAST.CDS.174 or Latilactobacillus_curvatus_ELA204093__testmultiplegenomes.RAST.CDS.175 or Latilactobacillus_curvatus_ELA204093__testmultiplegenomes.RAST.CDS.173 or Latilactobacillus_curvatus_ELA204093__testmultiplegenomes.RAST.CDS.168 or Latilactobacillus_curvatus_ELA204093__testmultiplegenomes.RAST.CDS.167 or Latilactobacillus_curvatus_ELA204093__testmultiplegenomes.RAST.CDS.1895

166. Undecaprenyl-diphospho-N-acetylmuramoyl-(N-acetylglucosamine)-, EC 6.3.1.2
   ATP + NH3 + Undecaprenyl-diphospho-N-acetylmuramoyl--N-acetylglucosamine-L-ala-D-glu-meso-2-6-diaminopimeloyl-D-ala-D-ala → ADP + Phosphate + H+ + Undecaprenyl-diphospho-N-acetylmuramoyl-(N-acetylglucosamine)-L-alanyl-D-glutaminyl-meso-2,6-diaminopimeloyl-D-alanyl-D-alanine  (cytosol_0)
   Genes: Latilactobacillus_curvatus_ELA204093__testmultiplegenomes.RAST.CDS.1682

167. rxn04133
   H2O + 5-Hydroxyisourate → CO2 + H+ + Allantoin  (cytosol_0)
   Genes: unknown gene

168. myristoyl-lipoteichoic acid synthesis (n=24), linked, N-acetylglucosamine substituted, EC 2.7.8.-
   24 UDP-N-acetylglucosamine + Myristoyllipoteichoic acid (n=24), linked, unsubstituted ⇌ 24 UDP + Myristoyllipoteichoic acid (n=24), linked, N-acetyl-D-glucosamine  (cytosol_0)
   Genes: Latilactobacillus_curvatus_ELA204093__testmultiplegenomes.RAST.CDS.873

169. isotetradecanoyl-Diacylglycerol kinase, EC 2.7.1.107
   ATP + 1,2-Diisotetradecanoyl-sn-glycerol ⇌ ADP + 1,2-diisotetradecanoyl-sn-glycerol 3-phosphate  (cytosol_0)
   Genes: Latilactobacillus_curvatus_ELA204093__testmultiplegenomes.RAST.CDS.1405

170. isotetradecanoyl-phosphatidate cytidylyltransferase, EC 2.7.7.41
   CTP + 1,2-diisotetradecanoyl-sn-glycerol 3-phosphate → PPi + H+ + CDP-1,2-diisotetradecanoylglycerol  (cytosol_0)
   Genes: Latilactobacillus_curvatus_ELA204093__testmultiplegenomes.RAST.CDS.1608

171. isotetradecanoyl-lipoteichoic acid synthesis (n=24), linked, N-acetylglucosamine substituted, EC 2.7.8.-
   24 UDP-N-acetylglucosamine + Isotetradecanoyllipoteichoic acid (n=24), linked, unsubstituted ⇌ 24 UDP + Isotetradecanoyllipoteichoic acid (n=24), linked, N-acetyl-D-glucosamine  (cytosol_0)
   Genes: Latilactobacillus_curvatus_ELA204093__testmultiplegenomes.RAST.CDS.873

172. diacylglycerol kinase (n-C14:0), EC 2.7.1.107
   ATP + 1,2-Diacyl-sn-glycerol ditetradecanoyl → ADP + 1,2-ditetradecanoyl-sn-glycerol 3-phosphate  (cytosol_0)
   Genes: Latilactobacillus_curvatus_ELA204093__testmultiplegenomes.RAST.CDS.1405

173. CDP-diacylglycerol synthetase (n-C14:0), EC 2.7.7.41
   CTP + 1,2-ditetradecanoyl-sn-glycerol 3-phosphate → PPi + H+ + CDP-1,2-ditetradecanoylglycerol  (cytosol_0)
   Genes: Latilactobacillus_curvatus_ELA204093__testmultiplegenomes.RAST.CDS.1608

174. diacylglycerol kinase (n-C16:1), EC 2.7.1.107
   ATP + 1,2-Diacyl-sn-glycerol dihexadec-9-enoyl → ADP + 1,2-dihexadec-9-enoyl-sn-glycerol 3-phosphate  (cytosol_0)
   Genes: Latilactobacillus_curvatus_ELA204093__testmultiplegenomes.RAST.CDS.1405

175. CDP-diacylglycerol synthetase (n-C16:1), EC 2.7.7.41
   CTP + 1,2-dihexadec-9-enoyl-sn-glycerol 3-phosphate → PPi + H+ + CDP-1,2-dihexadec-9-enoylglycerol  (cytosol_0)
   Genes: Latilactobacillus_curvatus_ELA204093__testmultiplegenomes.RAST.CDS.1608

176. rxn42230_c0, EC 2.5.1.17
   2 ATP + Reduced-Flavoproteins + 2 Cbi(II) ⇌ 3 H+ + 2 Triphosphate + 2 Adenosyl cobinamide + Oxidized-Flavoproteins  (cytosol_0)
   Genes: Latilactobacillus_curvatus_ELA204093__testmultiplegenomes.RAST.CDS.1454

177. adenylate kinase (Inorganic triphosphate)
   AMP + Triphosphate ⇌ ADP + PPi  (cytosol_0)
   Genes: Latilactobacillus_curvatus_ELA204093__testmultiplegenomes.RAST.CDS.223

178. RXN-13329
   NH3 + Glyoxalate → H2O + Iminoglycine  (cytosol_0)
   Genes: unknown gene

179. enterobactin Fe(III) binding (spontaneous)
   Enterobactin + fe3 → Fe-enterochlin  (extracellular_0)
   Genes: unknown gene

180. 2-octaprenylphenol hydroxylase
   2 2-Octaprenylphenol + O2 → 2 2-Octaprenyl-6-hydroxyphenol  (cytosol_0)
   Genes: unknown gene

181. O-Succinylbenzoyl-CoA 1,4-dihydroxy-2-naphthoate-lyase, EC 4.1.3.36
   Succinylbenzoyl-CoA → CoA + 1-4-Dihydroxy-2-naphthoate  (cytosol_0)
   Genes: unknown gene

182. menaquinone biosynthesis protein related, EC 2.5.1.64, 4.1.1.71, 4.1.3.-
   H+ + 2-Oxoglutarate + Isochorismate → CO2 + Pyruvate + SHCHC  (cytosol_0)
   Genes: unknown gene

183. Adenosine 3 5 bisphosphate 3 phosphohydrolase, EC 3.1.3.7
   H2O + Adenosine 3-5-bisphosphate → Phosphate + AMP  (cytosol_0)
   Genes: unknown gene

184. LPS heptose kinase I (LPS core synthesis)
   heptosyl-heptosyl-kdo2-lipidA + ATP → 4 H+ + ADP + phospho-heptosyl-heptosyl-kdo2-lipidA  (cytosol_0)
   Genes: unknown gene

185. heptosyltransferase III (LPS core synthesis)
   ADP-L-glycero-D-manno-heptose + phospho-heptosyl-heptosyl-kdo2-lipidA → heptosyl-phospho-heptosyl-heptosyl-kdo2-lipidA + ADP  (cytosol_0)
   Genes: unknown gene

186. LPS heptose kinase II (LPS core synthesis)
   heptosyl-phospho-heptosyl-heptosyl-kdo2-lipidA + ATP → ADP + H+ + phospho-heptosyl-phospho-heptosyl-heptosyl-kdo2-lipidA  (cytosol_0)
   Genes: unknown gene

187. 3-deoxy-D-manno-octulosonic acid transferase III (LPS core biosynthesis)
   phospho-heptosyl-phospho-heptosyl-heptosyl-kdo2-lipidA + CMP-KDO → kdo-phospho-heptosyl-phospho-heptosyl-heptosyl-kdo2-lipidA + H+ + CMP  (cytosol_0)
   Genes: unknown gene

188. rhamnosyltransferase I (LPS core biosynthesis)
   dTDP-rhamnose + kdo-phospho-heptosyl-phospho-heptosyl-heptosyl-kdo2-lipidA + 4 H+ → dTDP + inner core oligosaccharide lipid A  (cytosol_0)
   Genes: unknown gene

189. glucosyltransferase I (LPS core synthesis)
   inner core oligosaccharide lipid A + UDP-glucose → UDP + 4 H+ + glucosyl-inner core oligosaccharide lipid A  (cytosol_0)
   Genes: unknown gene

190. galactosyltransferase I (LPS core synthesis)
   UDP-glucose + glucosyl-inner core oligosaccharide lipid A → galactosyl-glucosyl-inner core oligosaccharide lipid A + UDP  (cytosol_0)
   Genes: unknown gene

191. glucosyltransferase II (LPS core synthesis)
   UDP-glucose + galactosyl-glucosyl-inner core oligosaccharide lipid A → UDP + glucosyl-galactosyl-glucosyl-inner core oligosaccharide lipid A  (cytosol_0)
   Genes: unknown gene

192. glucosyltransferase III (LPS core synthesis)
   glucosyl-galactosyl-glucosyl-inner core oligosaccharide lipid A + UDP-glucose → glucosyl-glucosyl-galactosyl-glucosyl-inner core oligosaccharide lipid A + UDP  (cytosol_0)
   Genes: unknown gene

193. heptosyltransferase IV (LPS core synthesis)
   glucosyl-glucosyl-galactosyl-glucosyl-inner core oligosaccharide lipid A + ADP-L-glycero-D-manno-heptose → ADP + core oligosaccharide lipid A  (cytosol_0)
   Genes: unknown gene

194. Hypothetical enzyme
   2 O2 + 2 CO2 + 2 CoA + Pimeloyl-CoA → 2 H2O + 3 Malonyl-CoA + 2 H+  (cytosol_0)
   Genes: unknown gene